One subsystem of AGORA2 Bacillus cereus Rock4 18, a genome-scale metabolic model of Bacillus cereus Rock4 18, version 2.01: 19 reactions and 10 genes.

1. alpha-amino acid:NAD+ oxidoreductase (deaminating)
   alpha-Amino acid + H2O + NAD+ <-> 2-Oxocarboxylate + NADH + Ammonium  (cytosol)
   Genes: WP_000171363.1 or BCERE0024_RS19280

2. Hydrolysis of L-alanyl-L-aspartate, EC 3.4.11.23
   L-alanyl-L-aspartate + H2O <-> L-alanine + L-aspartate  (cytosol)
   Genes: (BCERE0024_RS00620 or WP_000628449.1 or BCERE0024_RS24635 or BCERE0024_RS07535) or BCERE0024_RS22920 or (BCERE0024_RS17860 or BCERE0024_RS19455) or BCERE0024_RS28465

3. Hydrolysis of L-alanyl-L-glutamine, EC 3.4.11.23
   L-alanyl-L-glutamine + H2O <-> L-alanine + L-glutamine  (cytosol)
   Genes: (BCERE0024_RS00620 or BCERE0024_RS07535 or BCERE0024_RS24635 or WP_000628449.1) or BCERE0024_RS22920 or (BCERE0024_RS19455 or BCERE0024_RS17860) or BCERE0024_RS28465

4. Hydrolysis of L-alanyl-L-glutamate, EC 3.4.11.23
   L-alanyl-L-glutamate + H2O <-> L-alanine + L-glutamate  (cytosol)
   Genes: (WP_000628449.1 or BCERE0024_RS07535 or BCERE0024_RS24635 or BCERE0024_RS00620) or BCERE0024_RS22920 or (BCERE0024_RS19455 or BCERE0024_RS17860) or BCERE0024_RS28465

5. Hydrolysis of L-alanylglycine, EC 3.4.11.23
   L-alanylglycine + H2O <-> L-alanine + Glycine  (cytosol)
   Genes: (WP_000628449.1 or BCERE0024_RS24635 or BCERE0024_RS07535 or BCERE0024_RS00620) or BCERE0024_RS22920 or (BCERE0024_RS17860 or BCERE0024_RS19455) or BCERE0024_RS28465

6. Hydrolysis of L-alanyl-L-histidine, EC 3.4.11.23
   L-alanyl-L-histidine + H2O <-> L-alanine + L-histidine  (cytosol)
   Genes: (BCERE0024_RS00620 or BCERE0024_RS24635 or BCERE0024_RS07535 or WP_000628449.1) or BCERE0024_RS22920 or (BCERE0024_RS19455 or BCERE0024_RS17860) or BCERE0024_RS28465

7. Hydrolysis of L-alanyl-L-leucine, EC 3.4.11.23
   L-alanyl-L-leucine + H2O <-> L-alanine + L-leucine  (cytosol)
   Genes: (BCERE0024_RS00620 or WP_000628449.1 or BCERE0024_RS07535 or BCERE0024_RS24635) or BCERE0024_RS22920 or (BCERE0024_RS19455 or BCERE0024_RS17860) or BCERE0024_RS28465

8. Hydrolysis of L-alanyl-L-threonine, EC 3.4.11.23
   L-alanyl-L-threonine + H2O <-> L-alanine + L-threonine  (cytosol)
   Genes: (BCERE0024_RS00620 or WP_000628449.1 or BCERE0024_RS24635 or BCERE0024_RS07535) or BCERE0024_RS22920 or (BCERE0024_RS19455 or BCERE0024_RS17860) or BCERE0024_RS28465

9. Hydrolysis of L-methionyl-L-alanine, EC 3.4.11.23
   H2O + L-methionyl-L-alanine <-> L-alanine + L-methionine  (cytosol)
   Genes: (WP_000628449.1 or BCERE0024_RS07535 or BCERE0024_RS24635 or BCERE0024_RS00620) or BCERE0024_RS22920 or (BCERE0024_RS19455 or BCERE0024_RS17860) or BCERE0024_RS28465

10. Hydrolysis of Glycyl-L-methionine, EC 3.4.11.23
   Glycyl-L-methionine + H2O <-> Glycine + L-methionine  (cytosol)
   Genes: (BCERE0024_RS00620 or WP_000628449.1 or BCERE0024_RS07535 or BCERE0024_RS24635) or BCERE0024_RS22920 or (BCERE0024_RS19455 or BCERE0024_RS17860) or BCERE0024_RS28465

11. Hydrolysis of Glycyl-L-asparagine, EC 3.4.11.23
   Glycyl-L-asparagine + H2O <-> L-asparagine + Glycine  (cytosol)
   Genes: (BCERE0024_RS00620 or BCERE0024_RS07535 or BCERE0024_RS24635 or WP_000628449.1) or BCERE0024_RS22920 or (BCERE0024_RS19455 or BCERE0024_RS17860) or BCERE0024_RS28465

12. Hydrolysis of Glycyl-L-aspartate, EC 3.4.11.23
   Glycyl-L-aspartate + H2O <-> L-aspartate + Glycine  (cytosol)
   Genes: (BCERE0024_RS00620 or WP_000628449.1 or BCERE0024_RS24635 or BCERE0024_RS07535) or BCERE0024_RS22920 or (BCERE0024_RS17860 or BCERE0024_RS19455) or BCERE0024_RS28465

13. Hydrolysis of Glycyl-L-glutamine, EC 3.4.11.23
   Glycyl-L-glutamine + H2O <-> L-glutamine + Glycine  (cytosol)
   Genes: (WP_000628449.1 or BCERE0024_RS24635 or BCERE0024_RS07535 or BCERE0024_RS00620) or BCERE0024_RS22920 or (BCERE0024_RS19455 or BCERE0024_RS17860) or BCERE0024_RS28465

14. Hydrolysis of Glycyl-L-glutamate, EC 3.4.11.23
   Glycyl-L-glutamate + H2O <-> L-glutamate + Glycine  (cytosol)
   Genes: (BCERE0024_RS00620 or WP_000628449.1 or BCERE0024_RS07535 or BCERE0024_RS24635) or BCERE0024_RS22920 or (BCERE0024_RS17860 or BCERE0024_RS19455) or BCERE0024_RS28465

15. Hydrolysis of Glycylleucine, EC 3.4.11.2
   Glycylleucine + H2O <-> Glycine + L-leucine  (cytosol)
   Genes: (BCERE0024_RS00620 or BCERE0024_RS24635 or BCERE0024_RS07535 or WP_000628449.1) or BCERE0024_RS22920 or (BCERE0024_RS17860 or BCERE0024_RS19455) or BCERE0024_RS28465

16. Hydrolysis of Glycylphenylalanine, EC 3.4.11.2
   Glycylphenylalanine + H2O <-> Glycine + L-phenylalanine  (cytosol)
   Genes: (BCERE0024_RS00620 or BCERE0024_RS07535 or BCERE0024_RS24635 or WP_000628449.1) or BCERE0024_RS22920 or (BCERE0024_RS19455 or BCERE0024_RS17860) or BCERE0024_RS28465

17. Hydrolysis of Prolylglycine, EC 3.4.13.18
   Glycylproline + H2O <-> Glycine + L-proline  (cytosol)
   Genes: (BCERE0024_RS00620 or WP_000628449.1 or BCERE0024_RS24635 or BCERE0024_RS07535) or BCERE0024_RS22920 or (BCERE0024_RS17860 or BCERE0024_RS19455) or BCERE0024_RS28465

18. Hydrolysis of Glycyl-L-tyrosine, EC 3.4.11.23
   Glycyl-L-tyrosine + H2O <-> Glycine + L-tyrosine  (cytosol)
   Genes: (BCERE0024_RS00620 or WP_000628449.1 or BCERE0024_RS07535 or BCERE0024_RS24635) or BCERE0024_RS22920 or (BCERE0024_RS17860 or BCERE0024_RS19455) or BCERE0024_RS28465

19. Gly-Cys aminopeptidase
   Gly-Cys + H2O -> L-cysteine + Glycine  (cytosol)
   Genes: (WP_000628449.1 or BCERE0024_RS24635 or BCERE0024_RS07535 or BCERE0024_RS00620) or BCERE0024_RS22920 or (BCERE0024_RS17860 or BCERE0024_RS19455) or BCERE0024_RS28465

Genes: WP_000171363.1, BCERE0024_RS19280, BCERE0024_RS00620, WP_000628449.1, BCERE0024_RS24635, BCERE0024_RS07535, BCERE0024_RS22920, BCERE0024_RS17860, BCERE0024_RS19455, BCERE0024_RS28465

Subsystem: Peptide metabolism